AGORA 1.03 Bacteroides xylanisolvens SD CC 1b: Thiamine metabolism
Organism: Bacteroides xylanisolvens SD CC 1b
8 reactions and 10 genes.

1. 4-amino-5-hydroxymethyl-2-methylpyrimidine synthetase (AHMMPS)
   5-amino-1-(5-phospho-D-ribosyl)imidazole + H2O => 4-Amino-5-hydroxymethyl-2-methylpyrimidine + glycolaldehyde + 0.5 O2 + phosphate  (cytosol)
   Genes: 702447.3.peg.1576

2. hydroxymethylpyrimidine kinase (ATP) (HMPK1), EC 2.7.1.49
   4-Amino-5-hydroxymethyl-2-methylpyrimidine + ATP => 4-Amino-2-methyl-5-phosphomethylpyrimidine + ADP + H+  (cytosol)
   Genes: 702447.3.peg.2705

3. phosphomethylpyrimidine kinase (PMPK), EC 2.7.4.7
   4-Amino-2-methyl-5-phosphomethylpyrimidine + ATP => 2-Methyl-4-amino-5-hydroxymethylpyrimidine diphosphate + ADP  (cytosol)
   Genes: 702447.3.peg.2705

4. thiamine-phosphate diphosphorylase (TMPPP), EC 2.5.1.3
   2-Methyl-4-amino-5-hydroxymethylpyrimidine diphosphate + 4-Methyl-5-(2-phosphoethyl)-thiazole + H+ => Diphosphate + Thiamin monophosphate  (cytosol)
   Genes: 702447.3.peg.1573 or 702447.3.peg.1578

5. thiamine-phosphate kinase (TMPK), EC 2.7.4.16
   ATP + Thiamin monophosphate => ADP + Thiamine diphosphate  (cytosol)
   Genes: 702447.3.peg.4131

6. 4-amino-2-methyl-5-phosphomethylpyrimidine synthetase (AMPMS2)
   5-amino-1-(5-phospho-D-ribosyl)imidazole + H2O + NAD+ => 4-Amino-2-methyl-5-phosphomethylpyrimidine + 2 Formate + 3 H+ + NADH  (cytosol)
   Genes: 702447.3.peg.1576

7. thiazole phosphate synthesis (THZPSN)
   ATP + L-cysteine + 1-deoxy-D-xylulose 5-phosphate + L-tyrosine => 4-Hydroxy-benzyl alcohol + 4-Methyl-5-(2-phosphoethyl)-thiazole + L-alanine + AMP + CO2 + H2O + H+ + Diphosphate  (cytosol)
   Genes: 702447.3.peg.1574 and 702447.3.peg.1575 and 702447.3.peg.1577 and 702447.3.peg.1579

8. Thiamin Pyrophosphokinase (Ec 2.7.6.2) (TMDPK)
   ATP + Thiamin => AMP + H+ + Thiamine diphosphate  (cytosol)
   Genes: 702447.3.peg.4582